Lactobacillus oryzae JCM 18671 (Tjmoutinho/Lactobacillus): Phenylalanine, tyrosine and tryptophan biosynthesis
Organism: Secundilactobacillus oryzae JCM 18671
5 reactions and 6 genes.
The model file names no subsystems; reactions are grouped by the subsystem or pathway that their identifiers have in BiGG, VMH, KEGG or MetaCyc, so a group may be only a fragment of its pathway.

- Anthranilate + PRPP => PPi + H+ + N-5-phosphoribosyl-anthranilate in the cytosol. N-(5-Phospho-D-ribosyl)anthranilate:pyrophosphate phosphoribosyl-transferase (EC 2.4.2.18), encoded by 1291743_._4_._peg_._990.
- N-5-phosphoribosyl-anthranilate <=> 1-(2-carboxyphenylamino)-1-deoxyribulose 5-phosphate in the cytosol. N-(5-Phospho-beta-D-ribosyl)anthranilate ketol-isomerase (EC 5.3.1.24), encoded by 1291743_._4_._peg_._993.
- H+ + 1-(2-carboxyphenylamino)-1-deoxyribulose 5-phosphate => H2O + CO2 + Indoleglycerol phosphate in the cytosol. 1-(2-Carboxyphenylamino)-1-deoxy-D-ribulose-5-phosphate carboxy-lyase(cyclizing) (EC 4.1.1.48), encoded by 1291743_._4_._peg_._991 or 1291743_._4_._peg_._992.
- Indoleglycerol phosphate <=> Glyceraldehyde3-phosphate + indol in the cytosol. (1S,2R)-1-C-(indol-3-yl)glycerol 3-phosphate D-glyceraldehyde-3-phosphate-lyase (EC 4.1.2.8, 4.2.1.20), encoded by 1291743_._4_._peg_._994 and 1291743_._4_._peg_._995.
- L-Serine + indol => H2O + L-Tryptophan in the cytosol. L-serine hydro-lyase (adding indole; L-tryptophan-forming) (EC 4.2.1.122, 4.2.1.20), encoded by 1291743_._4_._peg_._994 and 1291743_._4_._peg_._995.

Genes: 1291743_._4_._peg_._994, 1291743_._4_._peg_._995, 1291743_._4_._peg_._993, 1291743_._4_._peg_._990, 1291743_._4_._peg_._991, 1291743_._4_._peg_._992